AGORA2 Streptococcus gallolyticus subsp gallolyticus ATCC 43143: Tyrosine metabolism
Organism: Streptococcus gallolyticus subsp gallolyticus ATCC 43143
4 reactions and 10 genes.

reaction | equation | compartment | EC | gene rule | PMID
3, 4-Dihydroxyphenylethyleneglycol:NAD+ Oxidoreductase | 3,4-Dihydroxymandelaldehyde + H+ + NADH ⇌ 3,4-Dihydroxyphenylethyleneglycol + NAD+ | cytosol | 1.1.1.1 | g.3836.peg.1272 or g.3836.peg.1390 | -
prephenate dehydrogenase | NAD+ + Prephenate → 3-(4-hydroxyphenyl)pyruvate + CO2 + NADH | cytosol | 1.3.1.12 | 981539.3.1348_15.peg | -
Tyrosine Transaminase | 2-Oxoglutarate + L-tyrosine ⇌ 3-(4-hydroxyphenyl)pyruvate + L-glutamate | cytosol | 2.6.1.1, 2.6.1.5, 2.6.1.57, 2.6.1.9 | 981539.3.1389_21.peg or 981539.3.1472_20.peg or 981539.3.1488_21.peg or 981539.3.20_18.peg or 981539.3.831_20.peg or 981539.3.866_21.peg | -
PrephenateNADP+ oxidoreductase(decarboxylating) | NADP+ + Prephenate → 3-(4-hydroxyphenyl)pyruvate + CO2 + NADPH | cytosol | 1.3.1.13 | g.3836.peg.900 | -